Clostridium_tyrobutyricum_UC7086_SEED_model (marcelo-nd/bacarena_DF): Nicotinate and nicotinamide metabolism
Organism: Clostridium tyrobutyricum UC7086
13 reactions and 13 genes.
The model file names no subsystems; reactions are grouped by the subsystem or pathway that their identifiers have in BiGG, VMH, KEGG or MetaCyc, so a group may be only a fragment of its pathway.

1. N-Ribosylnicotinamide:orthophosphate ribosyltransferase, EC 2.4.2.1
   Phosphate + N-Ribosylnicotinamide <-> H+ + Nicotinamide + Ribose 1-phosphate  (cytosol_0)
   Genes: fig|1212547.3.peg.1141 or fig|1212547.3.peg.1141

2. Nicotinate D-ribonucleoside:orthophosphate ribosyltransferase, EC 2.4.2.1
   Phosphate + Nicotinate D-ribonucleoside <-> H+ + Niacin + Ribose 1-phosphate  (cytosol_0)
   Genes: fig|1212547.3.peg.1141

3. Nicotinate D ribonucleotide diphosphate phosphoribosyltransferase, EC 2.4.2.11
   PPi + Nicotinate ribonucleotide <-> PRPP + Niacin  (cytosol_0)
   Genes: fig|1212547.3.peg.170

4. Nicotinate nucleotide pyrophosphate phosphoribosyltransferase carboxylating, EC 2.4.2.19
   H+ + PRPP + Quinolinate -> CO2 + PPi + Nicotinate ribonucleotide  (cytosol_0)
   Genes: fig|1212547.3.peg.2411 or fig|1212547.3.peg.2215

5. ATP:nicotinamide-nucleotide adenylyltransferase, EC 2.7.7.1, 2.7.7.18
   ATP + Nicotinate ribonucleotide <-> PPi + Deamido-NAD  (cytosol_0)
   Genes: fig|1212547.3.peg.858 or (fig|1212547.3.peg.1912 or fig|1212547.3.peg.1334) or fig|1212547.3.peg.858

6. Deamido-NAD+:L-glutamine amido-ligase (AMP-forming), EC 6.3.5.1
   H2O + ATP + L-Glutamine + Deamido-NAD -> NAD + PPi + AMP + L-Glutamate + 2 H+  (cytosol_0)
   Genes: fig|1212547.3.peg.17

7. deamido NAD ammonia ligase AMP forming, EC 6.3.1.5, 6.3.5.1
   ATP + NH3 + Deamido-NAD -> NAD + PPi + AMP + 2 H+  (cytosol_0)
   Genes: fig|1212547.3.peg.17

8. ATP:N-ribosylnicotinamide 5'-phosphotransferase, EC 2.7.1.22
   ATP + N-Ribosylnicotinamide <-> ADP + H+ + Nicotinamide ribonucleotide  (cytosol_0)
   Genes: fig|1212547.3.peg.196

9. ATP:nicotinamide-nucleotide adenylyltransferase, EC 2.7.7.1, 2.7.7.18
   ATP + Nicotinamide ribonucleotide <-> NAD + PPi  (cytosol_0)
   Genes: (fig|1212547.3.peg.1334 or fig|1212547.3.peg.1912) or fig|1212547.3.peg.858

10. ATP:NAD+ 2'-phosphotransferase, EC 2.7.1.23
   ATP + NAD <-> NADP + ADP + H+  (cytosol_0)
   Genes: fig|1212547.3.peg.354

11. 2,6-dihydroxypseudooxynicotinehydrolase, EC 3.7.1.-, 3.7.1.19
   H2O + 2,6-Dihydroxypseudooxynicotine <-> H+ + 2,6-Dihydroxypyridine + 4-Methylaminobutyrate  (cytosol_0)
   Genes: fig|1212547.3.peg.2381

12. L aspartate oxygen oxidoreductase, EC 1.4.3.16
   O2 + L-Aspartate -> H2O2 + H+ + Iminoaspartate  (cytosol_0)
   Genes: fig|1212547.3.peg.2412

13. glycerone phosphate iminosuccinate alkyltransferase cyclizing, EC 2.5.1.72
   Glycerone-phosphate + Iminoaspartate -> 2 H2O + Phosphate + Quinolinate  (cytosol_0)
   Genes: fig|1212547.3.peg.2413

Genes: fig|1212547.3.peg.2413, fig|1212547.3.peg.17, fig|1212547.3.peg.2411, fig|1212547.3.peg.2215, fig|1212547.3.peg.858, fig|1212547.3.peg.1912, fig|1212547.3.peg.1334, fig|1212547.3.peg.1141, fig|1212547.3.peg.170, fig|1212547.3.peg.196, fig|1212547.3.peg.354, fig|1212547.3.peg.2381, fig|1212547.3.peg.2412